One subsystem of Nostoc-punctiforme (paromita98/RECONSTRUCTION-OF-GENOME-SCALE-METABOLIC-MODEL), a genome-scale metabolic model of Nostoc punctiforme: 3 reactions and 2 genes.

reaction | equation | compartment | EC | gene rule | PMID
Arachidonate:oxygen 5-oxidoreductase | O2 + Arachidonate => 5(S)-HPETE | cytosol | 1.13.11.34 | NC_010628_1_664125_662707 or NC_010628_1_8104099_8105916 | -
arachidonate:oxygen 5-oxidoreductase | 5(S)-HPETE => H2O + LTA4 | cytosol | 1.13.11.34 | NC_010628_1_664125_662707 or NC_010628_1_8104099_8105916 | -
Arachidonate 5-lipoxygenase | O2 + Arachidonate => H2O + LTA4 | cytosol | 1.13.11.34 | NC_010628_1_664125_662707 or NC_010628_1_8104099_8105916 | -

Subsystem: PWY-8412